AGORA 1.03 Micrococcus luteus NCTC 2665, a genome-scale metabolic model of Micrococcus luteus NCTC 2665: subsystems with one or two reactions

Glutathione metabolism
- L-cysteinylglycine + Water -> L-cysteine + Glycine in the cytosol. Alanyl Aminopeptidase (Cys-Gly) (EC 3.4.11.1, 3.4.11.2, 3.4.11.23), encoded by (g.1629.peg.998 or g.1629.peg.132) or g.1629.peg.576 or (g.1629.peg.42 or g.1629.peg.2200).

Biotin metabolism
- Holocarboxylase (biotin covalent bound to Lys residue of apoC) + ATP + Bicarbonate -> ADP + Carboxybiotin-carboxyl-carrier protein + proton + hydrogenphosphate in the cytosol. biotin-carboxyl-carrier-protein:carbon-dioxide ligase (ADP-forming), encoded by (g.1629.peg.1930 or g.1629.peg.981 or g.1629.peg.1097) and unknown genes and (g.1629.peg.981 or g.1629.peg.1930 or g.1629.peg.1097).
- S-Adenosyl-L-methionine + Dethiobiotin + Sulfur -> Biotin + 5-Deoxyadenosine + proton + L-methionine in the cytosol. Biotin synthase (EC 2.8.1.6), encoded by 465515.4.peg.195.

Nucleotide sugar metabolism
- dTTP + D-Glucose 1-phosphate + proton -> dTDP-glucose(2-) + Diphosphate in the cytosol. Glucose-1-Phosphate Thymidylyltransferase (EC 2.7.7.24), encoded by unknown gene.
- dTDP-glucose(2-) -> dTDP-4-dehydro-6-deoxy-alpha-D-glucose(2-) + Water in the cytosol. DTDPglucose 4, 6-Dehydratase (EC 4.2.1.46), encoded by unknown gene.

tRNA Charging
- L-Glutamyl-tRNA(Glu) + proton + Nicotinamide adenine dinucleotide phosphate - reduced -> L-Glutamate 1-semialdehyde + Nicotinamide adenine dinucleotide phosphate + tRNA (Glu) in the cytosol. glutamyl-tRNA reductase (EC 1.2.1.70), encoded by g.1629.peg.131.
- ATP + L-glutamate(1-) + tRNA (Glu) -> AMP + L-Glutamyl-tRNA(Glu) + Diphosphate in the cytosol. Glutamyl-tRNA synthetase (EC 6.1.1, 6.1.1.17, 6.1.1.24), encoded by g.1629.peg.2055.

Tetrahydrobiopterin metabolism
- GTP + Water -> 7,8-dihydroneopterin 3-triphosphate(4-) + Formate + proton in the cytosol. GTP Cyclohydrolase I (EC 3.5.4.16), encoded by 465515.4.peg.103.
- 4a-hydroxytetrahydrobiopterin -> 6,7-dihydrobiopterin + Water in the cytosol. Tetrahydrobiopterin-4A-Carbinolamine Dehydratase, encoded by g.1629.peg.1070.

Miscellaneous
- carbon dioxide + Water <-> proton + Bicarbonate in the cytosol. Carboxylic Acid Dissociation, encoded by g.1629.peg.1625.
- Hydrogen peroxide + methanol -> formaldehyde + 2 Water in the cytosol. Peroxidase (Multiple Substrates) (EC 1.11.1.21, 1.11.1.6, 1.11.1.7), encoded by g.1629.peg.1427 or g.1629.peg.1166.

Squalene and cholesterol synthesis
- Isopentenyl diphosphate <-> Dimethylallyl diphosphate in the cytosol. Isopentenyl-Diphosphate D-Isomerase (EC 5.3.3.2), encoded by g.1629.peg.1071.
- ATP + (R)-mevalonate -> (R)-5-phosphonatomevalonate(3-) + ADP + proton in the cytosol. Mevalonate Kinase (ATP) Cytosol, encoded by g.1629.peg.1003.

Nitrogen metabolism
- Nicotinamide adenine dinucleotide - reduced + 2 Nitric oxide + 2 O2 -> proton + Nicotinamide adenine dinucleotide + 2 Nitrate in the cytosol. nitric oxide dioxygenase (EC 1.14.12.17), encoded by g.1629.peg.1595.
- Nicotinamide adenine dinucleotide phosphate - reduced + 2 Nitric oxide + 2 O2 -> proton + Nicotinamide adenine dinucleotide phosphate + 2 Nitrate in the cytosol. nitric oxide dioxygenase (EC 1.14.12.17), encoded by g.1629.peg.1595.

Vitamin A metabolism
- Nicotinamide adenine dinucleotide + All-trans-Retinol <-> proton + Nicotinamide adenine dinucleotide - reduced + All-trans-Retinal in the cytosol. Retinol Dehydrogenase (All-Trans) (EC 1.1.1.1, 1.1.1.105), encoded by g.1629.peg.1091 or g.1629.peg.1561.

Bile acid synthesis
- choloyl-CoA(4-) + Water -> Cholate + Coenzyme A + proton in the cytosol. Palmitoyl Coenzyme A Hydrolase, encoded by g.1629.peg.1556.
- Nicotinamide adenine dinucleotide + 5beta-cholestane-3alpha,7alpha,26-triol <-> proton + Nicotinamide adenine dinucleotide - reduced + 3alpha,7alpha-dihydroxy-5beta-cholestan-26-al in the cytosol. Alcohol Dehydrogenase Bile Acid Biosynthesis, encoded by g.1629.peg.1561 or g.1629.peg.1091.

Lipoate metabolism
- ATP + Lipoate <-> lipoyl-AMP(1-) + Diphosphate in the cytosol. RE1944 (EC 2.7.7.63, 6.3.1.20), encoded by g.1629.peg.239 or g.1629.peg.772.

Selenoamino acid metabolism
- Selenohomocysteine + L-serine -> Water + Selenocystathionine in the cytosol. Selanocystathionine Beta-Synthase (EC 4.2.1.22), encoded by g.1629.peg.586.

Plant polysaccharide degradation
- Water + Sucrose -> D-Fructose + D-glucose in the cytosol. sucrose hydrolyzing enzyme (EC 2.4.1.10, 2.4.1.4, 2.4.1.9), no gene assigned.

Others
- Water + Peptide-L-methionine + Oxidized thioredoxin <-> Peptide-L-methionine (R)-S-oxide + Reduced thioredoxin in the cytosol. Peptide-methionine thioredoxin-disulfide S-oxidoreductase, encoded by g.1629.peg.27.

CoA catabolism
- N-[(R)-pantothenoyl]-L-cysteinate + ATP <-> N-((R)-4-Phosphopantothenoyl)-L-cysteine + ADP + proton in the cytosol. ATP:Pantothenate 4-Phosphotransferase (EC 2.7.1.33), encoded by g.1629.peg.253.